One subsystem of Path2Models BMID000000141614, a genome-scale metabolic model of Acetobacter pasteurianus IFO 3283-22: 24 reactions and 44 genes.
The model assigns no subsystems; reactions are grouped by the KEGG pathway of their KEGG reaction, so a group may be only a fragment of its pathway. Arrows are two-way because the pipeline did not curate directions.

1. isocitrate hydro-lyase (cis-aconitate-forming), EC 4.2.1.3
   H2O + cis-aconitate(3-) ⇌ isocitrate(3-)  (intracellular)
   Genes: APA22_25120

2. Isocitrate:NADP+ oxidoreductase (decarboxylating), EC 1.1.1.42
   CO(2) + 2-oxoglutarate + NADPH ⇌ NADP(+) + isocitrate(3-)  (intracellular)
   Genes: APA22_06250 or APA22_10420

3. 3-hydroxypropionate:NADP+ oxidoreductase, EC 1.1.1.-, 1.1.1.298
   H(+) + 3-oxopropanoate + NADPH ⇌ NADP(+) + 3-hydroxypropanoate  (intracellular)
   Genes: APA22_05540 or APA22_00160

4. 3-oxopropanoate:NADP+ oxidoreductase (CoA-malonylating), EC 1.2.1.-, 1.2.1.18, 1.2.1.75
   H(+) + malonyl-CoA(5-) + NADPH ⇌ CoA + 3-oxopropanoate + NADP(+)  (intracellular)
   Genes: APA22_13920

5. 5,10-methylenetetrahydrofolate:NADP+ oxidoreductase, EC 1.5.1.5
   (6R)-5,10-methylenetetrahydrofolate + NADP(+) ⇌ (6R)-5,10-methenyltetrahydrofolate + NADPH  (intracellular)
   Genes: APA22_02250

6. 5,10-Methenyltetrahydrofolate 5-hydrolase (decyclizing), EC 3.5.4.9, 6.3.4.3
   H2O + (6R)-5,10-methenyltetrahydrofolate ⇌ H(+) + 10-formyltetrahydrofolate(2-)  (intracellular)
   Genes: APA22_02250

7. Formate:tetrahydrofolate ligase (ADP-forming), EC 3.5.4.9, 6.3.4.3
   ATP + formate + (6S)-5,6,7,8-tetrahydrofolate ⇌ 10-formyltetrahydrofolate(2-) + ADP + phosphate  (intracellular)
   Genes: APA22_02950 or APA22_08770

8. formate:NADP+ oxidoreductase, EC 1.2.1.2, 1.2.1.43
   formate + NADP(+) ⇌ CO(2) + NADPH  (intracellular)
   Genes: APA22_14840 or APA22_14850 or APA22_14860

9. phosphate:oxaloacetate carboxy-lyase (adding phosphate;phosphoenolpyruvate-forming), EC 4.1.1.31
   H(+) + oxaloacetate + phosphate ⇌ CO(2) + H2O + phosphoenolpyruvate  (intracellular)
   Genes: APA22_16650

10. pyruvate:ferredoxin 2-oxidoreductase (CoA-acetylating), EC 1.2.7.-, 1.2.7.1
   H(+) + CO(2) + reduced ferredoxin + acetyl-CoA(4-) ⇌ CoA + oxidized ferredoxin + pyruvate  (intracellular)
   Genes: APA22_05940 or APA22_05950 or APA22_05960 or APA22_07680 or APA22_12150 or APA22_12160 or APA22_12170 or APA22_12180 or APA22_14730

11. 2-oxoglutarate:ferredoxin oxidoreductase (decarboxylating), EC 1.2.7.3
   2 H(+) + CO(2) + 2 reduced ferredoxin + succinyl-CoA(5-) ⇌ CoA + 2 oxidized ferredoxin + 2-oxoglutarate  (intracellular)
   Genes: APA22_07660 or APA22_07670 or APA22_07680 or APA22_12150

12. ATP:pyruvate,phosphate phosphotransferase, EC 2.7.9.1
   pyruvate + ATP + phosphate ⇌ H(+) + diphosphate(3-) + AMP + phosphoenolpyruvate  (intracellular)
   Genes: APA22_19100

13. ATP:pyruvate,water phosphotransferase, EC 2.7.9.2
   H2O + pyruvate + ATP ⇌ 2 H(+) + AMP + phosphoenolpyruvate + phosphate  (intracellular)
   Genes: APA22_06160

14. Acetate:CoA ligase (AMP-forming), EC 6.2.1.1
   diphosphate(3-) + AMP + acetyl-CoA(4-) ⇌ CoA + acetate + ATP  (intracellular)
   Genes: APA22_03620 or APA22_07080

15. ATP:acetate phosphotransferase, EC 2.7.2.1, 2.7.2.15
   acetyl phosphate(2-) + ADP ⇌ acetate + ATP  (intracellular)
   Genes: APA22_14700

16. citrate hydro-lyase (cis-aconitate-forming), EC 4.2.1.3, 4.2.1.4
   H2O + cis-aconitate(3-) ⇌ citrate  (intracellular)
   Genes: APA22_25120

17. acetyl-CoA:oxaloacetate C-acetyltransferase [(pro-S)-carboxymethyl-forming, ADP-phosphorylating], EC 2.3.3.8, 4.1.3.6
   CoA + citrate + ATP ⇌ acetyl-CoA(4-) + oxaloacetate + ADP + phosphate  (intracellular)
   Genes: APA22_10670

18. acetyl-CoA:phosphate acetyltransferase, EC 2.3.1.8
   CoA + acetyl phosphate(2-) ⇌ acetyl-CoA(4-) + phosphate  (intracellular)
   Genes: APA22_14710

19. Acetyl-CoA:carbon-dioxide ligase (ADP-forming), EC 6.4.1.2
   H(+) + malonyl-CoA(5-) + ADP + phosphate ⇌ acetyl-CoA(4-) + ATP + bicarbonate  (intracellular)
   Genes: APA22_07900 or APA22_20730 or APA22_25200 or APA22_25210 or APA22_26080

20. (S)-3-Hydroxybutanoyl-CoA hydro-lyase, EC 4.2.1.-, 4.2.1.116, 4.2.1.17, 4.2.1.55
   H2O + crotonoyl-CoA(4-) ⇌ (S)-3-hydroxybutanoyl-CoA(4-)  (intracellular)
   Genes: APA22_22590

21. 3-Hydroxypropionyl-CoA hydro-lyase, EC 4.2.1.116, 4.2.1.17
   H2O + acryloyl-CoA(4-) ⇌ 3-hydroxypropanoyl-CoA(4-)  (intracellular)
   Genes: APA22_22590

22. Succinate:(acceptor) oxidoreductase, EC 1.3.5.1, 1.3.99.1
   H(+) + succinate(2-) + FAD ⇌ H(+) + FADH2 + fumarate(2-)  (intracellular)
   Genes: APA22_00310 or APA22_00320 or APA22_00330 or APA22_00340

23. (S)-malate hydro-lyase (fumarate-forming), EC 4.2.1.2
   H2O + fumarate(2-) ⇌ (S)-malate  (intracellular)
   Genes: APA22_14580 or APA22_24940

24. 5-methyltetrahydrofolate:NAD+ oxidoreductase, EC 1.5.1.20
   H(+) + NADH(2-) + (6R)-5,10-methylenetetrahydrofolate ⇌ 5-methyltetrahydrofolate(2-) + NAD(+)  (intracellular)
   Genes: APA22_02240

Genes: APA22_03620, APA22_07080, APA22_14580, APA22_24940, APA22_25120, APA22_22590, APA22_05540, APA22_00160, APA22_14710, APA22_14700, APA22_06250, APA22_10420, APA22_16650, APA22_19100, APA22_07900, APA22_20730, APA22_25200, APA22_25210, APA22_26080, APA22_13920, APA22_00310, APA22_00320, APA22_00330, APA22_00340, APA22_02240, APA22_02250, APA22_02950, APA22_08770, APA22_05940, APA22_05950, APA22_05960, APA22_07680, APA22_12150, APA22_12160, APA22_12170, APA22_12180, APA22_14730, APA22_10670, APA22_06160, APA22_07660, APA22_07670, APA22_14840, APA22_14850, APA22_14860

Subsystem: Carbon fixation pathways in prokaryotes